Murein Biosynthesis in Escherichia coli str. K-12 substr. MG1655
Subsystem of m9-EX_glc__D_e10.0-EX_o2_e0.0Context_Model (extrevaro/e-merlin), a genome-scale metabolic model of Escherichia coli str. K-12 substr. MG1655. It holds 12 reactions and 10 genes.
The model file names no subsystems; reactions are grouped by the subsystem or pathway that their identifiers have in BiGG, VMH, KEGG or MetaCyc, so a group may be only a fragment of its pathway.

1. Murein D,D-carboxypeptidase (murein5p3p) (periplasm), EC 3.4.16.4
   H2O + Two linked disacharide pentapeptide and tripeptide murein units (uncrosslinked, middle of chain) => D-Alanine + Two linked disacharide tetrapeptide and tripeptide murein units (uncrosslinked, middle of chain)  (periplasm)
   Genes: dacA or dacC or dacD or dacB

2. Murein polymerizing transglycosylase
   2 Undecaprenyl-diphospho-N-acetylmuramoyl-(N-acetylglucosamine)-L-ala-D-glu-meso-2,6-diaminopimeloyl-D-ala-D-ala [cytosol] => 2 H+ [cytosol] + Two linked disacharide pentapeptide murein units (uncrosslinked, middle of chain) [periplasm] + 2 Undecaprenyl diphosphate [cytosol]
   Genes: (mrcB and murJ) or (murJ and pbpC) or (murJ and mrcA)

3. Murein crosslinking transpeptidase 1A:(A2pm->D-ala) (periplasm)
   Two linked disacharide pentapeptide murein units (uncrosslinked, middle of chain) => D-Alanine + Two disacharide linked murein units, pentapeptide crosslinked tetrapeptide (A2pm->D-ala) (middle of chain)  (periplasm)
   Genes: ftsI or mrcB or mrdA or mrcA

4. Murein D,D-carboxypeptidase (murein5px4p) (periplasm), EC 3.4.16.4
   H2O + Two disacharide linked murein units, pentapeptide crosslinked tetrapeptide (A2pm->D-ala) (middle of chain) => D-Alanine + Two disacharide linked murein units, tetrapeptide corsslinked tetrapeptide (A2pm->D-ala) (middle of chain)  (periplasm)
   Genes: dacA or dacC or dacD or dacB

5. Murein L,D-carboxypeptidase (murein5px4p) (periplasm), EC 3.4.17.13
   H2O + Two disacharide linked murein units, pentapeptide crosslinked tetrapeptide (A2pm->D-ala) (middle of chain) => D-Alanyl-D-alanine + Two disacharide linked murein units, tripeptide crosslinked tetrapeptide (A2pm->D-ala) (middle of chain)  (periplasm)

6. Murein crosslinking transpeptidase 1B:(A2pm->A2pm) (periplasm)
   Two linked disacharide pentapeptide murein units (uncrosslinked, middle of chain) => D-Alanyl-D-alanine + Two disacharide linked murein units, pentapeptide corsslinked tripeptide (A2pm->A2pm) (middle of chain)  (periplasm)
   Genes: mrcB or mrcA

7. Murein L,D-carboxypeptidase (murein5px3p) (periplasm), EC 3.4.17.13
   H2O + Two disacharide linked murein units, pentapeptide corsslinked tripeptide (A2pm->A2pm) (middle of chain) => D-Alanyl-D-alanine + Two disacharide linked murein units, tripeptide crosslinked tripeptide (A2pm->A2pm) (middle of chain)  (periplasm)

8. Murein D,D-carboxypeptidase (murein5p5p) (periplasm), EC 3.4.16.4
   H2O + Two linked disacharide pentapeptide murein units (uncrosslinked, middle of chain) => D-Alanine + Two linked disacharide pentapeptide and tetrapeptide murein units (uncrosslinked, middle of chain)  (periplasm)
   Genes: dacA or dacC or dacD or dacB

9. Murein D,D-carboxypeptidase (murein5p4p) (periplasm), EC 3.4.16.4
   H2O + Two linked disacharide pentapeptide and tetrapeptide murein units (uncrosslinked, middle of chain) => D-Alanine + Two linked disacharide tetrapeptide murein units (uncrosslinked, middle of chain)  (periplasm)
   Genes: dacA or dacC or dacD or dacB

10. Murein polymerizing transglycosylase 2 (three linked units)
   Two linked disacharide pentapeptide murein units (uncrosslinked, middle of chain) [periplasm] + Undecaprenyl-diphospho-N-acetylmuramoyl-(N-acetylglucosamine)-L-ala-D-glu-meso-2,6-diaminopimeloyl-D-ala-D-ala [cytosol] => H+ [cytosol] + Three linked disacharide pentapeptide murein units (uncrosslinked, middle of chain) [periplasm] + Undecaprenyl diphosphate [cytosol]
   Genes: (mrcB and murJ) or (murJ and pbpC) or (murJ and mrcA)

11. Murein crosslinking transpeptidase 1A:(A2pm->D-ala) (periplasm)
   Three linked disacharide pentapeptide murein units (uncrosslinked, middle of chain) => 2 D-Alanine + Three disacharide linked murein units (pentapeptide crosslinked tetrapeptide (A2pm->D-ala) tetrapeptide corsslinked tetrapeptide (A2pm->D-ala)) (middle of chain)  (periplasm)
   Genes: ftsI or mrcB or mrdA or mrcA

12. Murein D,D-carboxypeptidase (murein5px4px4p) (periplasm), EC 3.4.16.4
   H2O + Three disacharide linked murein units (pentapeptide crosslinked tetrapeptide (A2pm->D-ala) tetrapeptide corsslinked tetrapeptide (A2pm->D-ala)) (middle of chain) => D-Alanine + Three disacharide linked murein units (tetrapeptide crosslinked tetrapeptide (A2pm->D-ala) & tetrapeptide corsslinked tetrapeptide (A2pm->D-ala)) (middle of chain)  (periplasm)
   Genes: dacA or dacC or dacD or dacB

Genes: ftsI, mrcB, mrdA, mrcA, dacA, dacC, dacD, dacB, murJ, pbpC